Tetrahydrobiopterin metabolism in Escherichia coli O157 H7 str LSU 61
Subsystem of AGORA2 Escherichia coli O157 H7 str LSU 61, a genome-scale metabolic model of Escherichia coli O157 H7 str LSU 61, version 2.01. It holds 3 reactions and 2 genes.

1. 6, 7-Dihydropteridine Reductase, EC 1.5.1.34
   6,7-dihydrobiopterin + H+ + NADH -> NAD+ + 5,6,7,8-tetrahydrobiopterin  (cytosol)
   Genes: ECOSU61_RS05515

2. GTP Cyclohydrolase I, EC 3.5.4.16
   GTP + H2O -> 7,8-dihydroneopterin 3-triphosphate(4-) + Formate + H+  (cytosol)
   Genes: 926032.3.883_1.peg

3. NADPH:6, 7-Dihydropteridine Oxidoreductase Ec:1.5.1.34
   6,7-dihydrobiopterin + H+ + NADPH -> NADP+ + 5,6,7,8-tetrahydrobiopterin  (cytosol)
   Genes: ECOSU61_RS05515

Genes: ECOSU61_RS05515, 926032.3.883_1.peg